Methane metabolism in Butyrivibrio sp. CAG:318
Subsystem of 1262761.0 (lanl/friendlyNets), a genome-scale metabolic model of Butyrivibrio sp. CAG:318. It holds 3 reactions and 3 genes.
The model file names no subsystems; reactions are grouped by the subsystem or pathway that their identifiers have in BiGG, VMH, KEGG or MetaCyc, so a group may be only a fragment of its pathway.

- D-fructose-6-phosphate + ATP -> D-fructose-1,6-bisphosphate + ADP + H+ in the cytosol. ATP:D-fructose-6-phosphate 1-phosphotransferase (EC 2.7.1.11), encoded by CDC40173.1 or CDC35892.1.
- D-fructose-1,6-bisphosphate <-> Glycerone-phosphate + Glyceraldehyde3-phosphate in the cytosol. D-fructose-1,6-bisphosphate D-glyceraldehyde-3-phosphate-lyase (glycerone-phosphate-forming) (EC 4.1.2.13), encoded by CDC39032.1.
- Methanol + NAD -> NADH + Formaldehyde + H+ in the cytosol. methanol:NAD+ oxidoreductase (EC 1.1.1.244), no gene assigned.